Transport in Campylobacter concisus ATCC 33237
Subsystem of EMBL GEMs Campylobacter concisus ATCC 33237, a genome-scale metabolic model of Campylobacter concisus ATCC 33237. It holds 43 reactions and 46 genes.
The model file names no subsystems; reactions are grouped by the subsystem or pathway that their identifiers have in BiGG, VMH, KEGG or MetaCyc, so a group may be only a fragment of its pathway.

reaction | equation | compartment | EC | gene rule | PMID
Cadmium transport out via ABC system | ATP [cytosol] + Cadmium [cytosol] + H2O [cytosol] -> ADP [cytosol] + H+ [cytosol] + Phosphate [cytosol] + Cadmium [extracellular space] | several | 3.6.3.46 | CCON33237_RS05835 | -
Citrulline reversible transport via proton symport | H+ [extracellular space] + L-Citrulline [extracellular space] <-> L-Citrulline [cytosol] + H+ [cytosol] | several | - | - | -
Citrate transport in via Ca complex | Calcium [extracellular space] + Citrate [extracellular space] + H+ [extracellular space] -> Calcium [cytosol] + Citrate [cytosol] + H+ [cytosol] | several | - | - | -
Copper export via ATPase | ATP [cytosol] + Cu2+ [cytosol] + H2O [cytosol] -> ADP [cytosol] + H+ [cytosol] + Phosphate [cytosol] + Cu2+ [extracellular space] | several | 3.6.3.4 | CCON33237_RS02545 | -
Cys Gly transport in via symport | Cys-Gly [extracellular space] + H+ [extracellular space] -> Cys-Gly [cytosol] + H+ [cytosol] | several | - | - | -
D-alanine transport via proton symport | D-Alanine [extracellular space] + H+ [extracellular space] <-> D-Alanine [cytosol] + H+ [cytosol] | several | - | CCON33237_RS00710 or WP_081004466.1 | -
Dodecanoate transport via proton symport | Dodecanoate (n-C12:0) [periplasm] + H+ [periplasm] -> Dodecanoate (n-C12:0) [cytosol] + H+ [cytosol] | several | - | - | -
D-serine transport via proton symport | H+ [extracellular space] + D-Serine [extracellular space] <-> H+ [cytosol] + D-Serine [cytosol] | several | - | CCON33237_RS00710 | -
Iron (II) transport via ABC system | ATP [cytosol] + H2O [cytosol] + Fe2+ [extracellular space] -> ADP [cytosol] + Fe2+ [cytosol] + H+ [cytosol] + Phosphate [cytosol] | several | - | era | -
Iron (III) transport via ABC system | ATP [cytosol] + H2O [cytosol] + Fe3+ [extracellular space] -> ADP [cytosol] + Fe3+ [cytosol] + H+ [cytosol] + Phosphate [cytosol] | several | 3.6.3.30 | CCON33237_RS03140 and CCON33237_RS05005 and CCON33237_RS03145 | -
Iron  III  dicitrate transport via ABC system | ATP [cytosol] + H2O [cytosol] + 2 Citrate [extracellular space] + Fe3+ [extracellular space] -> ADP [cytosol] + 2 Citrate [cytosol] + Fe3+ [cytosol] + H+ [cytosol] + Phosphate [cytosol] | several | - | WP_054197066.1 | -
Formate transport in via proton symport | Formate [extracellular space] + H+ [extracellular space] -> Formate [cytosol] + H+ [cytosol] | several | - | CCON33237_RS08005 | -
Fumarate reversible transport via symport | Fumarate [extracellular space] + H+ [extracellular space] <-> Fumarate [cytosol] + H+ [cytosol] | several | - | CCON33237_RS02520 | -
D-gluconate transport via proton symport, reversible | D-Gluconate [extracellular space] + H+ [extracellular space] <-> D-Gluconate [cytosol] + H+ [cytosol] | several | - | CCON33237_RS08445 | -
L-glutamine transport via ABC system | ATP [cytosol] + H2O [cytosol] + L-Glutamine [extracellular space] -> ADP [cytosol] + L-Glutamine [cytosol] + H+ [cytosol] + Phosphate [cytosol] | several | 3.6.3.21 | (CCON33237_RS08100 and CCON33237_RS08110 and CCON33237_RS08115) or (CCON33237_RS05955 and CCON33237_RS05945 and CCON33237_RS05950 and CCON33237_RS05960) | -
L-glutamate transport via ABC system | ATP [cytosol] + H2O [cytosol] + L-Glutamate [extracellular space] -> ADP [cytosol] + L-Glutamate [cytosol] + H+ [cytosol] + Phosphate [cytosol] | several | 3.6.3.21 | CCON33237_RS06995 and CCON33237_RS06990 | -
Hexadecanoate transport via proton symport | H+ [periplasm] + Hexadecanoate (n-C16:0) [periplasm] -> H+ [cytosol] + Hexadecanoate (n-C16:0) [cytosol] | several | - | - | -
L isoleucine reversible transport via proton symport | H+ [extracellular space] + L-Isoleucine [extracellular space] <-> H+ [cytosol] + L-Isoleucine [cytosol] | several | - | CCON33237_RS06370 and CCON33237_RS06375 | -
L leucine reversible transport via proton symport | H+ [extracellular space] + L-Leucine [extracellular space] <-> H+ [cytosol] + L-Leucine [cytosol] | several | - | CCON33237_RS06370 and CCON33237_RS06375 | -
L malate reversible transport via proton symport | H+ [extracellular space] + L-Malate [extracellular space] <-> H+ [cytosol] + L-Malate [cytosol] | several | - | CCON33237_RS02520 | -
L-methionine transport via ABC system | ATP [cytosol] + H2O [cytosol] + L-Methionine [extracellular space] -> ADP [cytosol] + H+ [cytosol] + L-Methionine [cytosol] + Phosphate [cytosol] | several | - | (CCON33237_RS04560 and CCON33237_RS04865 and CCON33237_RS04870) or (CCON33237_RS04865 and CCON33237_RS04870 and CCON33237_RS04875) | -
L methionine R oxide transport via ABC system | ATP [cytosol] + H2O [cytosol] + L methionine R oxide [extracellular space] -> ADP [cytosol] + H+ [cytosol] + Phosphate [cytosol] + L methionine R oxide [cytosol] | several | - | CCON33237_RS04865 and CCON33237_RS04870 and CCON33237_RS04875 | -
Magnesium transport in/out via permease (no H+) | Magnesium [extracellular space] -> Magnesium [cytosol] | several | - | mgtE or CCON33237_RS04545 | -
Manganese transport via ABC system | ATP [cytosol] + H2O [cytosol] + Mn2+ [extracellular space] -> ADP [cytosol] + H+ [cytosol] + Mn2+ [cytosol] + Phosphate [cytosol] | several | 3.6.3.35 | CCON33237_RS00845 and CCON33237_RS00850 and CCON33237_RS00860 | -
Molybdate transport via ABC system | ATP [cytosol] + H2O [cytosol] + Molybdate [extracellular space] -> ADP [cytosol] + H+ [cytosol] + Molybdate [cytosol] + Phosphate [cytosol] | several | 3.6.3.29 | CCON33237_RS08325 and modA and CCON33237_RS08340 and CCON33237_RS08365 | -
Sodium proton antiporter (H:NA is 2) | Sodium [cytosol] + 2 H+ [extracellular space] -> 2 H+ [cytosol] + Sodium [extracellular space] | several | - | CCON33237_RS09300 | -
Nickel transport via ABC system | ATP [cytosol] + H2O [cytosol] + Nickel [extracellular space] -> ADP [cytosol] + H+ [cytosol] + Nickel [cytosol] + Phosphate [cytosol] | several | 3.6.3.24 | - | -
O-antigen unit (O5) translocase | H+ [periplasm] + Undecaprenyl diphosphate galactose-rhamnose-mannose-abequose-acetyl [cytosol] -> H+ [cytosol] + Undecaprenyl diphosphate galactose-rhamnose-mannose-abequose-acetyl [periplasm] | several | - | - | -
O-antigen unit (O5) translocase | Undecaprenyl diphosphate galactose-rhamnose-mannose-abequose-acetyl [periplasm] -> Undecaprenyl diphosphate galactose-rhamnose-mannose-abequose-acetyl [extracellular space] | several | - | - | -
Octadecanoate transport via proton symport | H+ [periplasm] + Octadecanoate (n-C18:0) [periplasm] -> H+ [cytosol] + Octadecanoate (n-C18:0) [cytosol] | several | - | - | -
Octadecenoate transport via proton symport | H+ [periplasm] + Octadecenoate (n-C18:1) [periplasm] -> H+ [cytosol] + Octadecenoate (n-C18:1) [cytosol] | several | - | - | -
Phosphate transport via ABC system | ATP [cytosol] + H2O [cytosol] + Phosphate [extracellular space] -> ADP [cytosol] + H+ [cytosol] + 2 Phosphate [cytosol] | several | 3.6.3.27 | CCON33237_RS05920 or (CCON33237_RS05905 and pstC and CCON33237_RS05915 and CCON33237_RS05920) | -
Sulfur diffusion | Sulfur [extracellular space] <-> Sulfur [cytosol] | several | - | none (spontaneous) | -
Succinate efflux via proton symport | H+ [cytosol] + Succinate [cytosol] -> H+ [extracellular space] + Succinate [extracellular space] | several | - | dcuC | -
Sulfate transport via ABC system | ATP [cytosol] + H2O [cytosol] + Sulfate [extracellular space] -> ADP [cytosol] + H+ [cytosol] + Phosphate [cytosol] + Sulfate [cytosol] | several | 3.6.3.25 | CCON33237_RS08325 and modA and CCON33237_RS08340 and CCON33237_RS08365 | -
Taurine transport via ABC system | ATP [cytosol] + H2O [cytosol] + Taurine [extracellular space] -> ADP [cytosol] + H+ [cytosol] + Phosphate [cytosol] + Taurine [cytosol] | several | 3.6.3.36 | CCON33237_RS01630 and CCON33237_RS01635 and CCON33237_RS08720 | -
Thiosulfate transport via ABC system | ATP [cytosol] + H2O [cytosol] + Thiosulfate [extracellular space] -> ADP [cytosol] + H+ [cytosol] + Phosphate [cytosol] + Thiosulfate [cytosol] | several | 3.6.3.25 | CCON33237_RS08325 and modA and CCON33237_RS08340 and CCON33237_RS08365 | -
Tetradecanoate transport via proton symport | H+ [periplasm] + Tetradecanoate (n-C14:0) [periplasm] -> H+ [cytosol] + Tetradecanoate (n-C14:0) [cytosol] | several | - | - | -
Uracil transport in via proton symport | H+ [extracellular space] + Uracil [extracellular space] -> H+ [cytosol] + Uracil [cytosol] | several | - | CCON33237_RS06920 | -
L valine reversible transport via proton symport | H+ [extracellular space] + L-Valine [extracellular space] <-> H+ [cytosol] + L-Valine [cytosol] | several | - | CCON33237_RS06370 and CCON33237_RS06375 | -
Zinc transport via ABC system | ATP [cytosol] + H2O [cytosol] + Zinc [extracellular space] -> ADP [cytosol] + H+ [cytosol] + Phosphate [cytosol] + Zinc [cytosol] | several | 3.6.3.5 | CCON33237_RS00845 and CCON33237_RS00850 and CCON33237_RS00860 | -
Citrate transport in via Co complex | Citrate [extracellular space] + Co2+ [extracellular space] + H+ [extracellular space] -> Citrate [cytosol] + Co2+ [cytosol] + H+ [cytosol] | several | - | - | -
Cobalt (Co+2) transport via diffusion (extracellular to cytoplasm) | Co2+ [cytosol] <-> Co2+ [extracellular space] | several | - | - | -

Genes: CCON33237_RS05835, CCON33237_RS02545, CCON33237_RS00710, WP_081004466.1, era, CCON33237_RS03140, CCON33237_RS05005, CCON33237_RS03145, WP_054197066.1, CCON33237_RS08005, CCON33237_RS02520, CCON33237_RS08445, CCON33237_RS08100, CCON33237_RS08110, CCON33237_RS08115, CCON33237_RS05955, CCON33237_RS05945, CCON33237_RS05950, CCON33237_RS05960, CCON33237_RS06995, CCON33237_RS06990, CCON33237_RS06370, CCON33237_RS06375, CCON33237_RS04560, CCON33237_RS04865, CCON33237_RS04870, CCON33237_RS04875, mgtE, CCON33237_RS04545, CCON33237_RS00845, CCON33237_RS00850, CCON33237_RS00860, CCON33237_RS08325, modA, CCON33237_RS08340, CCON33237_RS08365, CCON33237_RS09300, CCON33237_RS05920, CCON33237_RS05905, pstC, CCON33237_RS05915, dcuC, CCON33237_RS01630, CCON33237_RS01635, CCON33237_RS08720, CCON33237_RS06920